Fatty Acid Degradation in an organism or community that the file does not name
Subsystem of MGYG000316425.gff (ParkinsonLab/ChickenGIT_modeling), a genome-scale metabolic model of an organism or community that the file does not name. It holds 5 reactions.
The model file names no subsystems; reactions are grouped by the subsystem or pathway that their identifiers have in BiGG, VMH, KEGG or MetaCyc, so a group may be only a fragment of its pathway.

1. Octanoyl-CoA:oxygen 2-oxidoreductase, EC 1.3.3.6, 1.3.99.-, 1.3.99.13
   H+ + FAD + Octanoyl-CoA <-> FADH2 + (2E)-Octenoyl-CoA  (cytosol)

2. Lauroyl-CoA:(acceptor) 2,3-oxidoreductase, EC 1.3.3.6, 1.3.99.-, 1.3.99.13
   H+ + FAD + Lauroyl-CoA <-> FADH2 + (2E)-Dodecenoyl-CoA  (cytosol)

3. Tetradecanoyl-CoA:(acceptor) 2,3-oxidoreductase, EC 1.3.3.6, 1.3.99.-, 1.3.99.13
   H+ + FAD + Myristoyl-CoA <-> FADH2 + (2E)-Tetradecenoyl-CoA  (cytosol)

4. Hexanoyl-CoA:(acceptor) 2,3-oxidoreductase, EC 1.3.3.6, 1.3.8.1, 1.3.99.-
   H+ + FAD + Hexanoyl-CoA <-> FADH2 + (2E)-Hexenoyl-CoA  (cytosol)

5. Decanoyl-CoA:(acceptor) 2,3-oxidoreductase, EC 1.3.3.6, 1.3.99.-, 1.3.99.13
   H+ + FAD + Decanoyl-CoA <-> FADH2 + (2E)-Decenoyl-CoA  (cytosol)